Glycine and Serine Metabolism in an organism or community that the file does not name
Subsystem of G2R14 (sirno/niche_expansion_data), a genome-scale metabolic model of an organism or community that the file does not name. It holds 13 reactions and 18 genes.
The model file names no subsystems; reactions are grouped by the subsystem or pathway that their identifiers have in BiGG, VMH, KEGG or MetaCyc, so a group may be only a fragment of its pathway.

- L-Alanine + Glyoxylate <=> Glycine + Pyruvate in the cytosol. Alanine glyoxylate aminotransferase  irreversible (EC 2.6.1.44), encoded by SEED_fig_6666666_304744_peg_203.
- L-Serine + 5,6,7,8-Tetrahydrofolate <=> Glycine + H2O + 5,10-Methylenetetrahydrofolate in the cytosol. Glycine hydroxymethyltransferase, reversible (EC 2.1.2.1), encoded by SEED_fig_6666666_304744_peg_544.
- Acetyl-CoA + Glycine <=> L-2-Amino-3-oxobutanoate + CoA in the cytosol. Glycine C-acetyltransferase (EC 2.3.1.37), encoded by SEED_fig_6666666_304744_peg_1553 or SEED_fig_6666666_304744_peg_762.
- NADP+ + D-Serine <=> 2-Aminomalonate semialdehyde + H+ + NADPH in the cytosol. D-serine dehydrogenase, encoded by SEED_fig_6666666_304744_peg_3646.
- NADP+ + L-Serine <=> 2-Aminomalonate semialdehyde + H+ + NADPH in the cytosol. L-serine dehydrogenase (EC 1.1.1.276), encoded by SEED_fig_6666666_304744_peg_3646.
- ATP + (R)-Glycerate => D-Glycerate 2-phosphate + ADP + H+ in the cytosol. Glycerate kinase (EC 2.7.1.31), encoded by SEED_fig_6666666_304744_peg_3479.
- 3-Phospho-D-glycerate + NAD+ => 3-Phosphohydroxypyruvate + H+ + NADH in the cytosol. Phosphoglycerate dehydrogenase (EC 1.1.1.95), encoded by SEED_fig_6666666_304744_peg_1108 or SEED_fig_6666666_304744_peg_1550.
- 3-Phosphohydroxypyruvate + L-Glutamate => 2-Oxoglutarate + O-Phospho-L-serine in the cytosol. Phosphoserine transaminase (EC 2.6.1.52), encoded by SEED_fig_6666666_304744_peg_1549.
- H2O + O-Phospho-L-serine => Phosphate + L-Serine in the cytosol. Phosphoserine phosphatase (L-serine) (EC 3.1.3.3), encoded by SEED_fig_6666666_304744_peg_1548.
- L-Serine => Ammonium + Pyruvate in the cytosol. L-serine deaminase (EC 4.3.1.19), encoded by SEED_fig_6666666_304744_peg_253 or SEED_fig_6666666_304744_peg_4068.
- H2O + O2 + Sarcosine => Formaldehyde + Glycine + Hydrogen peroxide in the cytosol. Sarcosine oxidase (EC 1.5.3.1), encoded by SEED_fig_6666666_304744_peg_3668 or (SEED_fig_6666666_304744_peg_2127 and SEED_fig_6666666_304744_peg_2128 and SEED_fig_6666666_304744_peg_2129 and SEED_fig_6666666_304744_peg_2130).
- D-Serine => Ammonium + Pyruvate in the cytosol. D-serine deaminase (EC 4.3.1.18), encoded by SEED_fig_6666666_304744_peg_253.
- NAD+ + L-Threonine => L-2-Amino-3-oxobutanoate + H+ + NADH in the cytosol. L-threonine dehydrogenase (EC 1.1.1.103), encoded by SEED_fig_6666666_304744_peg_1552.